Reactions with no subsystem in Escherichia coli str. K-12 substr. MG1655 (part 38 of 165)
Subsystem of Merged_Matrix_Aarash_Sampling (opencobra/cobratoolbox), a genome-scale metabolic model of Escherichia coli str. K-12 substr. MG1655. It holds 21493 reactions and 207 genes.

reaction | equation | compartment | EC | gene rule | PMID
tl_elo_b1745_13_rib2 | 5785 H2O + rib_70_elo1_b1745_13_cplx → 5785 EF-G.GDP + 5785 EF-Tu.GDP + 429 ala1_tRNA + 195 ala2_tRNA + 299 arg1_tRNA + 13 argW_tRNA + 91 argX_tRNA + 377 asn1_tRNA + 299 asp1_tRNA + 39 cysT_tRNA + 13 fmet_tRNA + 247 gln1_tRNA + 91 gln2_tRNA + 351 glu1_tRNA + 260 gly1_tRNA + 52 glyT_tRNA + 78 glyU_tRNA + 11570 H+ + 169 hisR_tRNA + 104 ile1_tRNA + 13 ile2_tRNA + 325 leu1_tRNA + 104 leu2_tRNA + 156 leuU_tRNA + 13 leuW_tRNA + 65 leuZ_tRNA + 117 lys1_tRNA + 117 met1_tRNA + 28990 mg2 + 247 phe1_tRNA + 11570 Phosphate + 195 pro1_tRNA + 26 pro2_tRNA + 39 proL_tRNA + 39 proM_tRNA + rib_70_elo2_b1745_13_cplx + 65 ser1_tRNA + 65 ser2_tRNA + 78 ser3_tRNA + 13 serT_tRNA + 156 serV_tRNA + 52 thr1_tRNA + 52 thr2_tRNA + 65 thr3_tRNA + 13 thrU_tRNA + 65 trpT_tRNA + 117 tyr1_tRNA + 312 val1_tRNA + 91 val2_tRNA + 91 val3_tRNA | several | - | - | -
tl_elo_b1745_1_rib1 | 446 EF-G.GTP + 33 EF-Tu.GTP.ala1-tRNA + 15 EF-Tu.GTP.ala2-tRNA + 23 EF-Tu.GTP.arg1-tRNA + EF-Tu.GTP.argW-tRNA + 7 EF-Tu.GTP.argX-tRNA + 29 EF-Tu.GTP.asn1-tRNA + 23 EF-Tu.GTP.asp1-tRNA + 3 EF-Tu.GTP.cysT-tRNA + 19 EF-Tu.GTP.gln1-tRNA + 7 EF-Tu.GTP.gln2-tRNA + 27 EF-Tu.GTP.glu1-tRNA + 20 EF-Tu.GTP.gly1-tRNA + 5 EF-Tu.GTP.glyT-tRNA + 6 EF-Tu.GTP.glyU-tRNA + 13 EF-Tu.GTP.hisR-tRNA + 8 EF-Tu.GTP.ile1-tRNA + EF-Tu.GTP.ile2-tRNA + 25 EF-Tu.GTP.leu1-tRNA + 8 EF-Tu.GTP.leu2-tRNA + 12 EF-Tu.GTP.leuU-tRNA + EF-Tu.GTP.leuW-tRNA + 5 EF-Tu.GTP.leuZ-tRNA + 9 EF-Tu.GTP.lys1-tRNA + 9 EF-Tu.GTP.met1-tRNA + 19 EF-Tu.GTP.phe1-tRNA + 15 EF-Tu.GTP.pro1-tRNA + 2 EF-Tu.GTP.pro2-tRNA + 3 EF-Tu.GTP.proL-tRNA + 3 EF-Tu.GTP.proM-tRNA + 5 EF-Tu.GTP.ser1-tRNA + 5 EF-Tu.GTP.ser2-tRNA + 6 EF-Tu.GTP.ser3-tRNA + EF-Tu.GTP.serT-tRNA + 12 EF-Tu.GTP.serV-tRNA + 4 EF-Tu.GTP.thr1-tRNA + 4 EF-Tu.GTP.thr2-tRNA + 5 EF-Tu.GTP.thr3-tRNA + EF-Tu.GTP.thrU-tRNA + 5 EF-Tu.GTP.trpT-tRNA + 9 EF-Tu.GTP.tyr1-tRNA + 24 EF-Tu.GTP.val1-tRNA + 7 EF-Tu.GTP.val2-tRNA + 7 EF-Tu.GTP.val3-tRNA + 2230 mg2 + rib_ini_b1745_1 → rib_70_elo1_b1745_1_cplx | several | - | - | -
tl_elo_b1745_1_rib2 | 445 H2O + rib_70_elo1_b1745_1_cplx → 445 EF-G.GDP + 445 EF-Tu.GDP + 33 ala1_tRNA + 15 ala2_tRNA + 23 arg1_tRNA + argW_tRNA + 7 argX_tRNA + 29 asn1_tRNA + 23 asp1_tRNA + 3 cysT_tRNA + fmet_tRNA + 19 gln1_tRNA + 7 gln2_tRNA + 27 glu1_tRNA + 20 gly1_tRNA + 4 glyT_tRNA + 6 glyU_tRNA + 890 H+ + 13 hisR_tRNA + 8 ile1_tRNA + ile2_tRNA + 25 leu1_tRNA + 8 leu2_tRNA + 12 leuU_tRNA + leuW_tRNA + 5 leuZ_tRNA + 9 lys1_tRNA + 9 met1_tRNA + 2230 mg2 + 19 phe1_tRNA + 890 Phosphate + 15 pro1_tRNA + 2 pro2_tRNA + 3 proL_tRNA + 3 proM_tRNA + rib_70_elo2_b1745_1_cplx + 5 ser1_tRNA + 5 ser2_tRNA + 6 ser3_tRNA + serT_tRNA + 12 serV_tRNA + 4 thr1_tRNA + 4 thr2_tRNA + 5 thr3_tRNA + thrU_tRNA + 5 trpT_tRNA + 9 tyr1_tRNA + 24 val1_tRNA + 7 val2_tRNA + 7 val3_tRNA | several | - | - | -
tl_elo_b1745_26_rib1 | 11596 EF-G.GTP + 858 EF-Tu.GTP.ala1-tRNA + 390 EF-Tu.GTP.ala2-tRNA + 598 EF-Tu.GTP.arg1-tRNA + 26 EF-Tu.GTP.argW-tRNA + 182 EF-Tu.GTP.argX-tRNA + 754 EF-Tu.GTP.asn1-tRNA + 598 EF-Tu.GTP.asp1-tRNA + 78 EF-Tu.GTP.cysT-tRNA + 494 EF-Tu.GTP.gln1-tRNA + 182 EF-Tu.GTP.gln2-tRNA + 702 EF-Tu.GTP.glu1-tRNA + 520 EF-Tu.GTP.gly1-tRNA + 130 EF-Tu.GTP.glyT-tRNA + 156 EF-Tu.GTP.glyU-tRNA + 338 EF-Tu.GTP.hisR-tRNA + 208 EF-Tu.GTP.ile1-tRNA + 26 EF-Tu.GTP.ile2-tRNA + 650 EF-Tu.GTP.leu1-tRNA + 208 EF-Tu.GTP.leu2-tRNA + 312 EF-Tu.GTP.leuU-tRNA + 26 EF-Tu.GTP.leuW-tRNA + 130 EF-Tu.GTP.leuZ-tRNA + 234 EF-Tu.GTP.lys1-tRNA + 234 EF-Tu.GTP.met1-tRNA + 494 EF-Tu.GTP.phe1-tRNA + 390 EF-Tu.GTP.pro1-tRNA + 52 EF-Tu.GTP.pro2-tRNA + 78 EF-Tu.GTP.proL-tRNA + 78 EF-Tu.GTP.proM-tRNA + 130 EF-Tu.GTP.ser1-tRNA + 130 EF-Tu.GTP.ser2-tRNA + 156 EF-Tu.GTP.ser3-tRNA + 26 EF-Tu.GTP.serT-tRNA + 312 EF-Tu.GTP.serV-tRNA + 104 EF-Tu.GTP.thr1-tRNA + 104 EF-Tu.GTP.thr2-tRNA + 130 EF-Tu.GTP.thr3-tRNA + 26 EF-Tu.GTP.thrU-tRNA + 130 EF-Tu.GTP.trpT-tRNA + 234 EF-Tu.GTP.tyr1-tRNA + 624 EF-Tu.GTP.val1-tRNA + 182 EF-Tu.GTP.val2-tRNA + 182 EF-Tu.GTP.val3-tRNA + 57980 mg2 + rib_ini_b1745_26 → rib_70_elo1_b1745_26_cplx | several | - | - | -
tl_elo_b1745_26_rib2 | 11570 H2O + rib_70_elo1_b1745_26_cplx → 11570 EF-G.GDP + 11570 EF-Tu.GDP + 858 ala1_tRNA + 390 ala2_tRNA + 598 arg1_tRNA + 26 argW_tRNA + 182 argX_tRNA + 754 asn1_tRNA + 598 asp1_tRNA + 78 cysT_tRNA + 26 fmet_tRNA + 494 gln1_tRNA + 182 gln2_tRNA + 702 glu1_tRNA + 520 gly1_tRNA + 104 glyT_tRNA + 156 glyU_tRNA + 23140 H+ + 338 hisR_tRNA + 208 ile1_tRNA + 26 ile2_tRNA + 650 leu1_tRNA + 208 leu2_tRNA + 312 leuU_tRNA + 26 leuW_tRNA + 130 leuZ_tRNA + 234 lys1_tRNA + 234 met1_tRNA + 57980 mg2 + 494 phe1_tRNA + 23140 Phosphate + 390 pro1_tRNA + 52 pro2_tRNA + 78 proL_tRNA + 78 proM_tRNA + rib_70_elo2_b1745_26_cplx + 130 ser1_tRNA + 130 ser2_tRNA + 156 ser3_tRNA + 26 serT_tRNA + 312 serV_tRNA + 104 thr1_tRNA + 104 thr2_tRNA + 130 thr3_tRNA + 26 thrU_tRNA + 130 trpT_tRNA + 234 tyr1_tRNA + 624 val1_tRNA + 182 val2_tRNA + 182 val3_tRNA | several | - | - | -
tl_elo_b1746_14_rib1 | 6874 EF-G.GTP + 658 EF-Tu.GTP.ala1-tRNA + 238 EF-Tu.GTP.ala2-tRNA + 378 EF-Tu.GTP.arg1-tRNA + 14 EF-Tu.GTP.argU-tRNA + 56 EF-Tu.GTP.argX-tRNA + 266 EF-Tu.GTP.asn1-tRNA + 280 EF-Tu.GTP.asp1-tRNA + 70 EF-Tu.GTP.cysT-tRNA + 266 EF-Tu.GTP.gln1-tRNA + 70 EF-Tu.GTP.gln2-tRNA + 420 EF-Tu.GTP.glu1-tRNA + 490 EF-Tu.GTP.gly1-tRNA + 56 EF-Tu.GTP.glyT-tRNA + 112 EF-Tu.GTP.glyU-tRNA + 126 EF-Tu.GTP.hisR-tRNA + 294 EF-Tu.GTP.ile1-tRNA + 28 EF-Tu.GTP.ile2-tRNA + 322 EF-Tu.GTP.leu1-tRNA + 140 EF-Tu.GTP.leu2-tRNA + 140 EF-Tu.GTP.leuU-tRNA + 14 EF-Tu.GTP.leuW-tRNA + 140 EF-Tu.GTP.leuZ-tRNA + 140 EF-Tu.GTP.lys1-tRNA + 112 EF-Tu.GTP.met1-tRNA + 224 EF-Tu.GTP.phe1-tRNA + 280 EF-Tu.GTP.pro1-tRNA + 14 EF-Tu.GTP.pro2-tRNA + 84 EF-Tu.GTP.proL-tRNA + 42 EF-Tu.GTP.proM-tRNA + 56 EF-Tu.GTP.ser1-tRNA + 28 EF-Tu.GTP.ser2-tRNA + 84 EF-Tu.GTP.ser3-tRNA + 28 EF-Tu.GTP.serT-tRNA + 168 EF-Tu.GTP.serV-tRNA + 126 EF-Tu.GTP.thr1-tRNA + 56 EF-Tu.GTP.thr2-tRNA + 98 EF-Tu.GTP.thr3-tRNA + 84 EF-Tu.GTP.thrU-tRNA + 182 EF-Tu.GTP.trpT-tRNA + 84 EF-Tu.GTP.tyr1-tRNA + 210 EF-Tu.GTP.val1-tRNA + 84 EF-Tu.GTP.val2-tRNA + 112 EF-Tu.GTP.val3-tRNA + 34370 mg2 + rib_ini_b1746_14 → rib_70_elo1_b1746_14_cplx | several | - | - | -
tl_elo_b1746_14_rib2 | 6860 H2O + rib_70_elo1_b1746_14_cplx → 6860 EF-G.GDP + 6860 EF-Tu.GDP + 658 ala1_tRNA + 238 ala2_tRNA + 364 arg1_tRNA + 14 argU_tRNA + 56 argX_tRNA + 266 asn1_tRNA + 280 asp1_tRNA + 70 cysT_tRNA + 14 fmet_tRNA + 266 gln1_tRNA + 70 gln2_tRNA + 420 glu1_tRNA + 490 gly1_tRNA + 56 glyT_tRNA + 112 glyU_tRNA + 13720 H+ + 126 hisR_tRNA + 294 ile1_tRNA + 28 ile2_tRNA + 322 leu1_tRNA + 140 leu2_tRNA + 140 leuU_tRNA + 14 leuW_tRNA + 140 leuZ_tRNA + 140 lys1_tRNA + 112 met1_tRNA + 34370 mg2 + 224 phe1_tRNA + 13720 Phosphate + 280 pro1_tRNA + 14 pro2_tRNA + 84 proL_tRNA + 42 proM_tRNA + rib_70_elo2_b1746_14_cplx + 56 ser1_tRNA + 28 ser2_tRNA + 84 ser3_tRNA + 28 serT_tRNA + 168 serV_tRNA + 126 thr1_tRNA + 56 thr2_tRNA + 98 thr3_tRNA + 84 thrU_tRNA + 182 trpT_tRNA + 84 tyr1_tRNA + 210 val1_tRNA + 84 val2_tRNA + 112 val3_tRNA | several | - | - | -
tl_elo_b1746_1_rib1 | 491 EF-G.GTP + 47 EF-Tu.GTP.ala1-tRNA + 17 EF-Tu.GTP.ala2-tRNA + 27 EF-Tu.GTP.arg1-tRNA + EF-Tu.GTP.argU-tRNA + 4 EF-Tu.GTP.argX-tRNA + 19 EF-Tu.GTP.asn1-tRNA + 20 EF-Tu.GTP.asp1-tRNA + 5 EF-Tu.GTP.cysT-tRNA + 19 EF-Tu.GTP.gln1-tRNA + 5 EF-Tu.GTP.gln2-tRNA + 30 EF-Tu.GTP.glu1-tRNA + 35 EF-Tu.GTP.gly1-tRNA + 4 EF-Tu.GTP.glyT-tRNA + 8 EF-Tu.GTP.glyU-tRNA + 9 EF-Tu.GTP.hisR-tRNA + 21 EF-Tu.GTP.ile1-tRNA + 2 EF-Tu.GTP.ile2-tRNA + 23 EF-Tu.GTP.leu1-tRNA + 10 EF-Tu.GTP.leu2-tRNA + 10 EF-Tu.GTP.leuU-tRNA + EF-Tu.GTP.leuW-tRNA + 10 EF-Tu.GTP.leuZ-tRNA + 10 EF-Tu.GTP.lys1-tRNA + 8 EF-Tu.GTP.met1-tRNA + 16 EF-Tu.GTP.phe1-tRNA + 20 EF-Tu.GTP.pro1-tRNA + EF-Tu.GTP.pro2-tRNA + 6 EF-Tu.GTP.proL-tRNA + 3 EF-Tu.GTP.proM-tRNA + 4 EF-Tu.GTP.ser1-tRNA + 2 EF-Tu.GTP.ser2-tRNA + 6 EF-Tu.GTP.ser3-tRNA + 2 EF-Tu.GTP.serT-tRNA + 12 EF-Tu.GTP.serV-tRNA + 9 EF-Tu.GTP.thr1-tRNA + 4 EF-Tu.GTP.thr2-tRNA + 7 EF-Tu.GTP.thr3-tRNA + 6 EF-Tu.GTP.thrU-tRNA + 13 EF-Tu.GTP.trpT-tRNA + 6 EF-Tu.GTP.tyr1-tRNA + 15 EF-Tu.GTP.val1-tRNA + 6 EF-Tu.GTP.val2-tRNA + 8 EF-Tu.GTP.val3-tRNA + 2455 mg2 + rib_ini_b1746_1 → rib_70_elo1_b1746_1_cplx | several | - | - | -
tl_elo_b1746_1_rib2 | 490 H2O + rib_70_elo1_b1746_1_cplx → 490 EF-G.GDP + 490 EF-Tu.GDP + 47 ala1_tRNA + 17 ala2_tRNA + 26 arg1_tRNA + argU_tRNA + 4 argX_tRNA + 19 asn1_tRNA + 20 asp1_tRNA + 5 cysT_tRNA + fmet_tRNA + 19 gln1_tRNA + 5 gln2_tRNA + 30 glu1_tRNA + 35 gly1_tRNA + 4 glyT_tRNA + 8 glyU_tRNA + 980 H+ + 9 hisR_tRNA + 21 ile1_tRNA + 2 ile2_tRNA + 23 leu1_tRNA + 10 leu2_tRNA + 10 leuU_tRNA + leuW_tRNA + 10 leuZ_tRNA + 10 lys1_tRNA + 8 met1_tRNA + 2455 mg2 + 16 phe1_tRNA + 980 Phosphate + 20 pro1_tRNA + pro2_tRNA + 6 proL_tRNA + 3 proM_tRNA + rib_70_elo2_b1746_1_cplx + 4 ser1_tRNA + 2 ser2_tRNA + 6 ser3_tRNA + 2 serT_tRNA + 12 serV_tRNA + 9 thr1_tRNA + 4 thr2_tRNA + 7 thr3_tRNA + 6 thrU_tRNA + 13 trpT_tRNA + 6 tyr1_tRNA + 15 val1_tRNA + 6 val2_tRNA + 8 val3_tRNA | several | - | - | -
tl_elo_b1746_28_rib1 | 13748 EF-G.GTP + 1316 EF-Tu.GTP.ala1-tRNA + 476 EF-Tu.GTP.ala2-tRNA + 756 EF-Tu.GTP.arg1-tRNA + 28 EF-Tu.GTP.argU-tRNA + 112 EF-Tu.GTP.argX-tRNA + 532 EF-Tu.GTP.asn1-tRNA + 560 EF-Tu.GTP.asp1-tRNA + 140 EF-Tu.GTP.cysT-tRNA + 532 EF-Tu.GTP.gln1-tRNA + 140 EF-Tu.GTP.gln2-tRNA + 840 EF-Tu.GTP.glu1-tRNA + 980 EF-Tu.GTP.gly1-tRNA + 112 EF-Tu.GTP.glyT-tRNA + 224 EF-Tu.GTP.glyU-tRNA + 252 EF-Tu.GTP.hisR-tRNA + 588 EF-Tu.GTP.ile1-tRNA + 56 EF-Tu.GTP.ile2-tRNA + 644 EF-Tu.GTP.leu1-tRNA + 280 EF-Tu.GTP.leu2-tRNA + 280 EF-Tu.GTP.leuU-tRNA + 28 EF-Tu.GTP.leuW-tRNA + 280 EF-Tu.GTP.leuZ-tRNA + 280 EF-Tu.GTP.lys1-tRNA + 224 EF-Tu.GTP.met1-tRNA + 448 EF-Tu.GTP.phe1-tRNA + 560 EF-Tu.GTP.pro1-tRNA + 28 EF-Tu.GTP.pro2-tRNA + 168 EF-Tu.GTP.proL-tRNA + 84 EF-Tu.GTP.proM-tRNA + 112 EF-Tu.GTP.ser1-tRNA + 56 EF-Tu.GTP.ser2-tRNA + 168 EF-Tu.GTP.ser3-tRNA + 56 EF-Tu.GTP.serT-tRNA + 336 EF-Tu.GTP.serV-tRNA + 252 EF-Tu.GTP.thr1-tRNA + 112 EF-Tu.GTP.thr2-tRNA + 196 EF-Tu.GTP.thr3-tRNA + 168 EF-Tu.GTP.thrU-tRNA + 364 EF-Tu.GTP.trpT-tRNA + 168 EF-Tu.GTP.tyr1-tRNA + 420 EF-Tu.GTP.val1-tRNA + 168 EF-Tu.GTP.val2-tRNA + 224 EF-Tu.GTP.val3-tRNA + 68740 mg2 + rib_ini_b1746_28 → rib_70_elo1_b1746_28_cplx | several | - | - | -
tl_elo_b1746_28_rib2 | 13720 H2O + rib_70_elo1_b1746_28_cplx → 13720 EF-G.GDP + 13720 EF-Tu.GDP + 1316 ala1_tRNA + 476 ala2_tRNA + 728 arg1_tRNA + 28 argU_tRNA + 112 argX_tRNA + 532 asn1_tRNA + 560 asp1_tRNA + 140 cysT_tRNA + 28 fmet_tRNA + 532 gln1_tRNA + 140 gln2_tRNA + 840 glu1_tRNA + 980 gly1_tRNA + 112 glyT_tRNA + 224 glyU_tRNA + 27440 H+ + 252 hisR_tRNA + 588 ile1_tRNA + 56 ile2_tRNA + 644 leu1_tRNA + 280 leu2_tRNA + 280 leuU_tRNA + 28 leuW_tRNA + 280 leuZ_tRNA + 280 lys1_tRNA + 224 met1_tRNA + 68740 mg2 + 448 phe1_tRNA + 27440 Phosphate + 560 pro1_tRNA + 28 pro2_tRNA + 168 proL_tRNA + 84 proM_tRNA + rib_70_elo2_b1746_28_cplx + 112 ser1_tRNA + 56 ser2_tRNA + 168 ser3_tRNA + 56 serT_tRNA + 336 serV_tRNA + 252 thr1_tRNA + 112 thr2_tRNA + 196 thr3_tRNA + 168 thrU_tRNA + 364 trpT_tRNA + 168 tyr1_tRNA + 420 val1_tRNA + 168 val2_tRNA + 224 val3_tRNA | several | - | - | -
tl_elo_b1747_10_rib1 | 3430 EF-G.GTP + 190 EF-Tu.GTP.ala1-tRNA + 140 EF-Tu.GTP.ala2-tRNA + 220 EF-Tu.GTP.arg1-tRNA + 10 EF-Tu.GTP.argW-tRNA + 10 EF-Tu.GTP.argX-tRNA + 110 EF-Tu.GTP.asn1-tRNA + 200 EF-Tu.GTP.asp1-tRNA + 70 EF-Tu.GTP.cysT-tRNA + 70 EF-Tu.GTP.gln1-tRNA + 50 EF-Tu.GTP.gln2-tRNA + 240 EF-Tu.GTP.glu1-tRNA + 170 EF-Tu.GTP.gly1-tRNA + 70 EF-Tu.GTP.glyU-tRNA + 90 EF-Tu.GTP.hisR-tRNA + 140 EF-Tu.GTP.ile1-tRNA + 180 EF-Tu.GTP.leu1-tRNA + 40 EF-Tu.GTP.leu2-tRNA + 90 EF-Tu.GTP.leuU-tRNA + 20 EF-Tu.GTP.leuZ-tRNA + 150 EF-Tu.GTP.lys1-tRNA + 70 EF-Tu.GTP.met1-tRNA + 180 EF-Tu.GTP.phe1-tRNA + 80 EF-Tu.GTP.pro1-tRNA + 20 EF-Tu.GTP.pro2-tRNA + 40 EF-Tu.GTP.proL-tRNA + 10 EF-Tu.GTP.proM-tRNA + 10 EF-Tu.GTP.ser1-tRNA + 60 EF-Tu.GTP.ser3-tRNA + 30 EF-Tu.GTP.serT-tRNA + 90 EF-Tu.GTP.serV-tRNA + 90 EF-Tu.GTP.thr1-tRNA + 70 EF-Tu.GTP.thr3-tRNA + 20 EF-Tu.GTP.thrU-tRNA + 40 EF-Tu.GTP.trpT-tRNA + 100 EF-Tu.GTP.tyr1-tRNA + 150 EF-Tu.GTP.val1-tRNA + 60 EF-Tu.GTP.val2-tRNA + 50 EF-Tu.GTP.val3-tRNA + 17150 mg2 + rib_ini_b1747_10 → rib_70_elo1_b1747_10_cplx | several | - | - | -
tl_elo_b1747_10_rib2 | 3420 H2O + rib_70_elo1_b1747_10_cplx → 3420 EF-G.GDP + 3420 EF-Tu.GDP + 180 ala1_tRNA + 140 ala2_tRNA + 220 arg1_tRNA + 10 argW_tRNA + 10 argX_tRNA + 110 asn1_tRNA + 200 asp1_tRNA + 70 cysT_tRNA + 10 fmet_tRNA + 70 gln1_tRNA + 50 gln2_tRNA + 240 glu1_tRNA + 170 gly1_tRNA + 70 glyU_tRNA + 6840 H+ + 90 hisR_tRNA + 140 ile1_tRNA + 180 leu1_tRNA + 40 leu2_tRNA + 90 leuU_tRNA + 20 leuZ_tRNA + 150 lys1_tRNA + 70 met1_tRNA + 17150 mg2 + 180 phe1_tRNA + 6840 Phosphate + 80 pro1_tRNA + 20 pro2_tRNA + 40 proL_tRNA + 10 proM_tRNA + rib_70_elo2_b1747_10_cplx + 10 ser1_tRNA + 60 ser3_tRNA + 30 serT_tRNA + 90 serV_tRNA + 90 thr1_tRNA + 70 thr3_tRNA + 20 thrU_tRNA + 40 trpT_tRNA + 100 tyr1_tRNA + 150 val1_tRNA + 60 val2_tRNA + 50 val3_tRNA | several | - | - | -
tl_elo_b1747_1_rib1 | 343 EF-G.GTP + 19 EF-Tu.GTP.ala1-tRNA + 14 EF-Tu.GTP.ala2-tRNA + 22 EF-Tu.GTP.arg1-tRNA + EF-Tu.GTP.argW-tRNA + EF-Tu.GTP.argX-tRNA + 11 EF-Tu.GTP.asn1-tRNA + 20 EF-Tu.GTP.asp1-tRNA + 7 EF-Tu.GTP.cysT-tRNA + 7 EF-Tu.GTP.gln1-tRNA + 5 EF-Tu.GTP.gln2-tRNA + 24 EF-Tu.GTP.glu1-tRNA + 17 EF-Tu.GTP.gly1-tRNA + 7 EF-Tu.GTP.glyU-tRNA + 9 EF-Tu.GTP.hisR-tRNA + 14 EF-Tu.GTP.ile1-tRNA + 18 EF-Tu.GTP.leu1-tRNA + 4 EF-Tu.GTP.leu2-tRNA + 9 EF-Tu.GTP.leuU-tRNA + 2 EF-Tu.GTP.leuZ-tRNA + 15 EF-Tu.GTP.lys1-tRNA + 7 EF-Tu.GTP.met1-tRNA + 18 EF-Tu.GTP.phe1-tRNA + 8 EF-Tu.GTP.pro1-tRNA + 2 EF-Tu.GTP.pro2-tRNA + 4 EF-Tu.GTP.proL-tRNA + EF-Tu.GTP.proM-tRNA + EF-Tu.GTP.ser1-tRNA + 6 EF-Tu.GTP.ser3-tRNA + 3 EF-Tu.GTP.serT-tRNA + 9 EF-Tu.GTP.serV-tRNA + 9 EF-Tu.GTP.thr1-tRNA + 7 EF-Tu.GTP.thr3-tRNA + 2 EF-Tu.GTP.thrU-tRNA + 4 EF-Tu.GTP.trpT-tRNA + 10 EF-Tu.GTP.tyr1-tRNA + 15 EF-Tu.GTP.val1-tRNA + 6 EF-Tu.GTP.val2-tRNA + 5 EF-Tu.GTP.val3-tRNA + 1715 mg2 + rib_ini_b1747_1 → rib_70_elo1_b1747_1_cplx | several | - | - | -
tl_elo_b1747_1_rib2 | 342 H2O + rib_70_elo1_b1747_1_cplx → 342 EF-G.GDP + 342 EF-Tu.GDP + 18 ala1_tRNA + 14 ala2_tRNA + 22 arg1_tRNA + argW_tRNA + argX_tRNA + 11 asn1_tRNA + 20 asp1_tRNA + 7 cysT_tRNA + fmet_tRNA + 7 gln1_tRNA + 5 gln2_tRNA + 24 glu1_tRNA + 17 gly1_tRNA + 7 glyU_tRNA + 684 H+ + 9 hisR_tRNA + 14 ile1_tRNA + 18 leu1_tRNA + 4 leu2_tRNA + 9 leuU_tRNA + 2 leuZ_tRNA + 15 lys1_tRNA + 7 met1_tRNA + 1715 mg2 + 18 phe1_tRNA + 684 Phosphate + 8 pro1_tRNA + 2 pro2_tRNA + 4 proL_tRNA + proM_tRNA + rib_70_elo2_b1747_1_cplx + ser1_tRNA + 6 ser3_tRNA + 3 serT_tRNA + 9 serV_tRNA + 9 thr1_tRNA + 7 thr3_tRNA + 2 thrU_tRNA + 4 trpT_tRNA + 10 tyr1_tRNA + 15 val1_tRNA + 6 val2_tRNA + 5 val3_tRNA | several | - | - | -
tl_elo_b1747_20_rib1 | 6860 EF-G.GTP + 380 EF-Tu.GTP.ala1-tRNA + 280 EF-Tu.GTP.ala2-tRNA + 440 EF-Tu.GTP.arg1-tRNA + 20 EF-Tu.GTP.argW-tRNA + 20 EF-Tu.GTP.argX-tRNA + 220 EF-Tu.GTP.asn1-tRNA + 400 EF-Tu.GTP.asp1-tRNA + 140 EF-Tu.GTP.cysT-tRNA + 140 EF-Tu.GTP.gln1-tRNA + 100 EF-Tu.GTP.gln2-tRNA + 480 EF-Tu.GTP.glu1-tRNA + 340 EF-Tu.GTP.gly1-tRNA + 140 EF-Tu.GTP.glyU-tRNA + 180 EF-Tu.GTP.hisR-tRNA + 280 EF-Tu.GTP.ile1-tRNA + 360 EF-Tu.GTP.leu1-tRNA + 80 EF-Tu.GTP.leu2-tRNA + 180 EF-Tu.GTP.leuU-tRNA + 40 EF-Tu.GTP.leuZ-tRNA + 300 EF-Tu.GTP.lys1-tRNA + 140 EF-Tu.GTP.met1-tRNA + 360 EF-Tu.GTP.phe1-tRNA + 160 EF-Tu.GTP.pro1-tRNA + 40 EF-Tu.GTP.pro2-tRNA + 80 EF-Tu.GTP.proL-tRNA + 20 EF-Tu.GTP.proM-tRNA + 20 EF-Tu.GTP.ser1-tRNA + 120 EF-Tu.GTP.ser3-tRNA + 60 EF-Tu.GTP.serT-tRNA + 180 EF-Tu.GTP.serV-tRNA + 180 EF-Tu.GTP.thr1-tRNA + 140 EF-Tu.GTP.thr3-tRNA + 40 EF-Tu.GTP.thrU-tRNA + 80 EF-Tu.GTP.trpT-tRNA + 200 EF-Tu.GTP.tyr1-tRNA + 300 EF-Tu.GTP.val1-tRNA + 120 EF-Tu.GTP.val2-tRNA + 100 EF-Tu.GTP.val3-tRNA + 34300 mg2 + rib_ini_b1747_20 → rib_70_elo1_b1747_20_cplx | several | - | - | -
tl_elo_b1747_20_rib2 | 6840 H2O + rib_70_elo1_b1747_20_cplx → 6840 EF-G.GDP + 6840 EF-Tu.GDP + 360 ala1_tRNA + 280 ala2_tRNA + 440 arg1_tRNA + 20 argW_tRNA + 20 argX_tRNA + 220 asn1_tRNA + 400 asp1_tRNA + 140 cysT_tRNA + 20 fmet_tRNA + 140 gln1_tRNA + 100 gln2_tRNA + 480 glu1_tRNA + 340 gly1_tRNA + 140 glyU_tRNA + 13680 H+ + 180 hisR_tRNA + 280 ile1_tRNA + 360 leu1_tRNA + 80 leu2_tRNA + 180 leuU_tRNA + 40 leuZ_tRNA + 300 lys1_tRNA + 140 met1_tRNA + 34300 mg2 + 360 phe1_tRNA + 13680 Phosphate + 160 pro1_tRNA + 40 pro2_tRNA + 80 proL_tRNA + 20 proM_tRNA + rib_70_elo2_b1747_20_cplx + 20 ser1_tRNA + 120 ser3_tRNA + 60 serT_tRNA + 180 serV_tRNA + 180 thr1_tRNA + 140 thr3_tRNA + 40 thrU_tRNA + 80 trpT_tRNA + 200 tyr1_tRNA + 300 val1_tRNA + 120 val2_tRNA + 100 val3_tRNA | several | - | - | -
tl_elo_b1748_11_rib1 | 4455 EF-G.GTP + 440 EF-Tu.GTP.ala1-tRNA + 132 EF-Tu.GTP.ala2-tRNA + 231 EF-Tu.GTP.arg1-tRNA + 231 EF-Tu.GTP.asn1-tRNA + 176 EF-Tu.GTP.asp1-tRNA + 66 EF-Tu.GTP.cysT-tRNA + 110 EF-Tu.GTP.gln1-tRNA + 33 EF-Tu.GTP.gln2-tRNA + 286 EF-Tu.GTP.glu1-tRNA + 385 EF-Tu.GTP.gly1-tRNA + 11 EF-Tu.GTP.glyT-tRNA + 66 EF-Tu.GTP.glyU-tRNA + 143 EF-Tu.GTP.hisR-tRNA + 176 EF-Tu.GTP.ile1-tRNA + 22 EF-Tu.GTP.ile2-tRNA + 220 EF-Tu.GTP.leu1-tRNA + 88 EF-Tu.GTP.leu2-tRNA + 44 EF-Tu.GTP.leuU-tRNA + 11 EF-Tu.GTP.leuW-tRNA + 33 EF-Tu.GTP.leuZ-tRNA + 143 EF-Tu.GTP.lys1-tRNA + 55 EF-Tu.GTP.met1-tRNA + 220 EF-Tu.GTP.phe1-tRNA + 77 EF-Tu.GTP.pro1-tRNA + 33 EF-Tu.GTP.pro2-tRNA + 22 EF-Tu.GTP.proL-tRNA + 55 EF-Tu.GTP.proM-tRNA + 11 EF-Tu.GTP.ser1-tRNA + 44 EF-Tu.GTP.ser2-tRNA + 22 EF-Tu.GTP.ser3-tRNA + 33 EF-Tu.GTP.serT-tRNA + 99 EF-Tu.GTP.serV-tRNA + 121 EF-Tu.GTP.thr1-tRNA + 44 EF-Tu.GTP.thr2-tRNA + 55 EF-Tu.GTP.thr3-tRNA + 11 EF-Tu.GTP.thrU-tRNA + 44 EF-Tu.GTP.trpT-tRNA + 132 EF-Tu.GTP.tyr1-tRNA + 198 EF-Tu.GTP.val1-tRNA + 66 EF-Tu.GTP.val2-tRNA + 66 EF-Tu.GTP.val3-tRNA + 22275 mg2 + rib_ini_b1748_11 → rib_70_elo1_b1748_11_cplx | several | - | - | -
tl_elo_b1748_11_rib2 | 4444 H2O + rib_70_elo1_b1748_11_cplx → 4444 EF-G.GDP + 4444 EF-Tu.GDP + 440 ala1_tRNA + 132 ala2_tRNA + 231 arg1_tRNA + 231 asn1_tRNA + 176 asp1_tRNA + 66 cysT_tRNA + 11 fmet_tRNA + 110 gln1_tRNA + 33 gln2_tRNA + 286 glu1_tRNA + 385 gly1_tRNA + 11 glyT_tRNA + 66 glyU_tRNA + 8888 H+ + 143 hisR_tRNA + 176 ile1_tRNA + 22 ile2_tRNA + 220 leu1_tRNA + 88 leu2_tRNA + 44 leuU_tRNA + 11 leuW_tRNA + 33 leuZ_tRNA + 143 lys1_tRNA + 55 met1_tRNA + 22275 mg2 + 220 phe1_tRNA + 8888 Phosphate + 77 pro1_tRNA + 33 pro2_tRNA + 22 proL_tRNA + 55 proM_tRNA + rib_70_elo2_b1748_11_cplx + 11 ser1_tRNA + 44 ser2_tRNA + 22 ser3_tRNA + 22 serT_tRNA + 99 serV_tRNA + 121 thr1_tRNA + 44 thr2_tRNA + 55 thr3_tRNA + 11 thrU_tRNA + 44 trpT_tRNA + 132 tyr1_tRNA + 198 val1_tRNA + 66 val2_tRNA + 66 val3_tRNA | several | - | - | -
tl_elo_b1748_1_rib1 | 405 EF-G.GTP + 40 EF-Tu.GTP.ala1-tRNA + 12 EF-Tu.GTP.ala2-tRNA + 21 EF-Tu.GTP.arg1-tRNA + 21 EF-Tu.GTP.asn1-tRNA + 16 EF-Tu.GTP.asp1-tRNA + 6 EF-Tu.GTP.cysT-tRNA + 10 EF-Tu.GTP.gln1-tRNA + 3 EF-Tu.GTP.gln2-tRNA + 26 EF-Tu.GTP.glu1-tRNA + 35 EF-Tu.GTP.gly1-tRNA + EF-Tu.GTP.glyT-tRNA + 6 EF-Tu.GTP.glyU-tRNA + 13 EF-Tu.GTP.hisR-tRNA + 16 EF-Tu.GTP.ile1-tRNA + 2 EF-Tu.GTP.ile2-tRNA + 20 EF-Tu.GTP.leu1-tRNA + 8 EF-Tu.GTP.leu2-tRNA + 4 EF-Tu.GTP.leuU-tRNA + EF-Tu.GTP.leuW-tRNA + 3 EF-Tu.GTP.leuZ-tRNA + 13 EF-Tu.GTP.lys1-tRNA + 5 EF-Tu.GTP.met1-tRNA + 20 EF-Tu.GTP.phe1-tRNA + 7 EF-Tu.GTP.pro1-tRNA + 3 EF-Tu.GTP.pro2-tRNA + 2 EF-Tu.GTP.proL-tRNA + 5 EF-Tu.GTP.proM-tRNA + EF-Tu.GTP.ser1-tRNA + 4 EF-Tu.GTP.ser2-tRNA + 2 EF-Tu.GTP.ser3-tRNA + 3 EF-Tu.GTP.serT-tRNA + 9 EF-Tu.GTP.serV-tRNA + 11 EF-Tu.GTP.thr1-tRNA + 4 EF-Tu.GTP.thr2-tRNA + 5 EF-Tu.GTP.thr3-tRNA + EF-Tu.GTP.thrU-tRNA + 4 EF-Tu.GTP.trpT-tRNA + 12 EF-Tu.GTP.tyr1-tRNA + 18 EF-Tu.GTP.val1-tRNA + 6 EF-Tu.GTP.val2-tRNA + 6 EF-Tu.GTP.val3-tRNA + 2025 mg2 + rib_ini_b1748_1 → rib_70_elo1_b1748_1_cplx | several | - | - | -
tl_elo_b1748_1_rib2 | 404 H2O + rib_70_elo1_b1748_1_cplx → 404 EF-G.GDP + 404 EF-Tu.GDP + 40 ala1_tRNA + 12 ala2_tRNA + 21 arg1_tRNA + 21 asn1_tRNA + 16 asp1_tRNA + 6 cysT_tRNA + fmet_tRNA + 10 gln1_tRNA + 3 gln2_tRNA + 26 glu1_tRNA + 35 gly1_tRNA + glyT_tRNA + 6 glyU_tRNA + 808 H+ + 13 hisR_tRNA + 16 ile1_tRNA + 2 ile2_tRNA + 20 leu1_tRNA + 8 leu2_tRNA + 4 leuU_tRNA + leuW_tRNA + 3 leuZ_tRNA + 13 lys1_tRNA + 5 met1_tRNA + 2025 mg2 + 20 phe1_tRNA + 808 Phosphate + 7 pro1_tRNA + 3 pro2_tRNA + 2 proL_tRNA + 5 proM_tRNA + rib_70_elo2_b1748_1_cplx + ser1_tRNA + 4 ser2_tRNA + 2 ser3_tRNA + 2 serT_tRNA + 9 serV_tRNA + 11 thr1_tRNA + 4 thr2_tRNA + 5 thr3_tRNA + thrU_tRNA + 4 trpT_tRNA + 12 tyr1_tRNA + 18 val1_tRNA + 6 val2_tRNA + 6 val3_tRNA | several | - | - | -
tl_elo_b1748_23_rib1 | 9315 EF-G.GTP + 920 EF-Tu.GTP.ala1-tRNA + 276 EF-Tu.GTP.ala2-tRNA + 483 EF-Tu.GTP.arg1-tRNA + 483 EF-Tu.GTP.asn1-tRNA + 368 EF-Tu.GTP.asp1-tRNA + 138 EF-Tu.GTP.cysT-tRNA + 230 EF-Tu.GTP.gln1-tRNA + 69 EF-Tu.GTP.gln2-tRNA + 598 EF-Tu.GTP.glu1-tRNA + 805 EF-Tu.GTP.gly1-tRNA + 23 EF-Tu.GTP.glyT-tRNA + 138 EF-Tu.GTP.glyU-tRNA + 299 EF-Tu.GTP.hisR-tRNA + 368 EF-Tu.GTP.ile1-tRNA + 46 EF-Tu.GTP.ile2-tRNA + 460 EF-Tu.GTP.leu1-tRNA + 184 EF-Tu.GTP.leu2-tRNA + 92 EF-Tu.GTP.leuU-tRNA + 23 EF-Tu.GTP.leuW-tRNA + 69 EF-Tu.GTP.leuZ-tRNA + 299 EF-Tu.GTP.lys1-tRNA + 115 EF-Tu.GTP.met1-tRNA + 460 EF-Tu.GTP.phe1-tRNA + 161 EF-Tu.GTP.pro1-tRNA + 69 EF-Tu.GTP.pro2-tRNA + 46 EF-Tu.GTP.proL-tRNA + 115 EF-Tu.GTP.proM-tRNA + 23 EF-Tu.GTP.ser1-tRNA + 92 EF-Tu.GTP.ser2-tRNA + 46 EF-Tu.GTP.ser3-tRNA + 69 EF-Tu.GTP.serT-tRNA + 207 EF-Tu.GTP.serV-tRNA + 253 EF-Tu.GTP.thr1-tRNA + 92 EF-Tu.GTP.thr2-tRNA + 115 EF-Tu.GTP.thr3-tRNA + 23 EF-Tu.GTP.thrU-tRNA + 92 EF-Tu.GTP.trpT-tRNA + 276 EF-Tu.GTP.tyr1-tRNA + 414 EF-Tu.GTP.val1-tRNA + 138 EF-Tu.GTP.val2-tRNA + 138 EF-Tu.GTP.val3-tRNA + 46575 mg2 + rib_ini_b1748_23 → rib_70_elo1_b1748_23_cplx | several | - | - | -
tl_elo_b1748_23_rib2 | 9292 H2O + rib_70_elo1_b1748_23_cplx → 9292 EF-G.GDP + 9292 EF-Tu.GDP + 920 ala1_tRNA + 276 ala2_tRNA + 483 arg1_tRNA + 483 asn1_tRNA + 368 asp1_tRNA + 138 cysT_tRNA + 23 fmet_tRNA + 230 gln1_tRNA + 69 gln2_tRNA + 598 glu1_tRNA + 805 gly1_tRNA + 23 glyT_tRNA + 138 glyU_tRNA + 18584 H+ + 299 hisR_tRNA + 368 ile1_tRNA + 46 ile2_tRNA + 460 leu1_tRNA + 184 leu2_tRNA + 92 leuU_tRNA + 23 leuW_tRNA + 69 leuZ_tRNA + 299 lys1_tRNA + 115 met1_tRNA + 46575 mg2 + 460 phe1_tRNA + 18584 Phosphate + 161 pro1_tRNA + 69 pro2_tRNA + 46 proL_tRNA + 115 proM_tRNA + rib_70_elo2_b1748_23_cplx + 23 ser1_tRNA + 92 ser2_tRNA + 46 ser3_tRNA + 46 serT_tRNA + 207 serV_tRNA + 253 thr1_tRNA + 92 thr2_tRNA + 115 thr3_tRNA + 23 thrU_tRNA + 92 trpT_tRNA + 276 tyr1_tRNA + 414 val1_tRNA + 138 val2_tRNA + 138 val3_tRNA | several | - | - | -
tl_elo_b1761_13_rib1 | 5798 EF-G.GTP + 403 EF-Tu.GTP.ala1-tRNA + 208 EF-Tu.GTP.ala2-tRNA + 286 EF-Tu.GTP.arg1-tRNA + 221 EF-Tu.GTP.asn1-tRNA + 247 EF-Tu.GTP.asp1-tRNA + 52 EF-Tu.GTP.cysT-tRNA + 195 EF-Tu.GTP.gln1-tRNA + 104 EF-Tu.GTP.gln2-tRNA + 403 EF-Tu.GTP.glu1-tRNA + 559 EF-Tu.GTP.gly1-tRNA + 26 EF-Tu.GTP.glyT-tRNA + 52 EF-Tu.GTP.glyU-tRNA + 130 EF-Tu.GTP.hisR-tRNA + 208 EF-Tu.GTP.ile1-tRNA + 13 EF-Tu.GTP.ile2-tRNA + 234 EF-Tu.GTP.leu1-tRNA + 13 EF-Tu.GTP.leu2-tRNA + 156 EF-Tu.GTP.leuU-tRNA + 39 EF-Tu.GTP.leuW-tRNA + 13 EF-Tu.GTP.leuZ-tRNA + 286 EF-Tu.GTP.lys1-tRNA + 221 EF-Tu.GTP.met1-tRNA + 286 EF-Tu.GTP.phe1-tRNA + 156 EF-Tu.GTP.pro1-tRNA + 26 EF-Tu.GTP.pro2-tRNA + 13 EF-Tu.GTP.proM-tRNA + 65 EF-Tu.GTP.ser1-tRNA + 52 EF-Tu.GTP.ser2-tRNA + 13 EF-Tu.GTP.ser3-tRNA + 65 EF-Tu.GTP.serT-tRNA + 91 EF-Tu.GTP.serV-tRNA + 143 EF-Tu.GTP.thr1-tRNA + 78 EF-Tu.GTP.thr2-tRNA + 13 EF-Tu.GTP.thr3-tRNA + 52 EF-Tu.GTP.thrU-tRNA + 65 EF-Tu.GTP.trpT-tRNA + 130 EF-Tu.GTP.tyr1-tRNA + 169 EF-Tu.GTP.val1-tRNA + 104 EF-Tu.GTP.val2-tRNA + 208 EF-Tu.GTP.val3-tRNA + 28990 mg2 + rib_ini_b1761_13 → rib_70_elo1_b1761_13_cplx | several | - | - | -
tl_elo_b1761_13_rib2 | 5785 H2O + rib_70_elo1_b1761_13_cplx → 5785 EF-G.GDP + 5785 EF-Tu.GDP + 403 ala1_tRNA + 208 ala2_tRNA + 286 arg1_tRNA + 221 asn1_tRNA + 247 asp1_tRNA + 52 cysT_tRNA + 13 fmet_tRNA + 195 gln1_tRNA + 104 gln2_tRNA + 403 glu1_tRNA + 559 gly1_tRNA + 26 glyT_tRNA + 52 glyU_tRNA + 11570 H+ + 130 hisR_tRNA + 195 ile1_tRNA + 13 ile2_tRNA + 234 leu1_tRNA + 13 leu2_tRNA + 156 leuU_tRNA + 39 leuW_tRNA + 13 leuZ_tRNA + 286 lys1_tRNA + 221 met1_tRNA + 28990 mg2 + 286 phe1_tRNA + 11570 Phosphate + 156 pro1_tRNA + 26 pro2_tRNA + 13 proM_tRNA + rib_70_elo2_b1761_13_cplx + 65 ser1_tRNA + 52 ser2_tRNA + 13 ser3_tRNA + 65 serT_tRNA + 91 serV_tRNA + 143 thr1_tRNA + 78 thr2_tRNA + 13 thr3_tRNA + 52 thrU_tRNA + 65 trpT_tRNA + 130 tyr1_tRNA + 169 val1_tRNA + 104 val2_tRNA + 208 val3_tRNA | several | - | - | -
tl_elo_b1761_1_rib1 | 446 EF-G.GTP + 31 EF-Tu.GTP.ala1-tRNA + 16 EF-Tu.GTP.ala2-tRNA + 22 EF-Tu.GTP.arg1-tRNA + 17 EF-Tu.GTP.asn1-tRNA + 19 EF-Tu.GTP.asp1-tRNA + 4 EF-Tu.GTP.cysT-tRNA + 15 EF-Tu.GTP.gln1-tRNA + 8 EF-Tu.GTP.gln2-tRNA + 31 EF-Tu.GTP.glu1-tRNA + 43 EF-Tu.GTP.gly1-tRNA + 2 EF-Tu.GTP.glyT-tRNA + 4 EF-Tu.GTP.glyU-tRNA + 10 EF-Tu.GTP.hisR-tRNA + 16 EF-Tu.GTP.ile1-tRNA + EF-Tu.GTP.ile2-tRNA + 18 EF-Tu.GTP.leu1-tRNA + EF-Tu.GTP.leu2-tRNA + 12 EF-Tu.GTP.leuU-tRNA + 3 EF-Tu.GTP.leuW-tRNA + EF-Tu.GTP.leuZ-tRNA + 22 EF-Tu.GTP.lys1-tRNA + 17 EF-Tu.GTP.met1-tRNA + 22 EF-Tu.GTP.phe1-tRNA + 12 EF-Tu.GTP.pro1-tRNA + 2 EF-Tu.GTP.pro2-tRNA + EF-Tu.GTP.proM-tRNA + 5 EF-Tu.GTP.ser1-tRNA + 4 EF-Tu.GTP.ser2-tRNA + EF-Tu.GTP.ser3-tRNA + 5 EF-Tu.GTP.serT-tRNA + 7 EF-Tu.GTP.serV-tRNA + 11 EF-Tu.GTP.thr1-tRNA + 6 EF-Tu.GTP.thr2-tRNA + EF-Tu.GTP.thr3-tRNA + 4 EF-Tu.GTP.thrU-tRNA + 5 EF-Tu.GTP.trpT-tRNA + 10 EF-Tu.GTP.tyr1-tRNA + 13 EF-Tu.GTP.val1-tRNA + 8 EF-Tu.GTP.val2-tRNA + 16 EF-Tu.GTP.val3-tRNA + 2230 mg2 + rib_ini_b1761_1 → rib_70_elo1_b1761_1_cplx | several | - | - | -
tl_elo_b1761_1_rib2 | 445 H2O + rib_70_elo1_b1761_1_cplx → 445 EF-G.GDP + 445 EF-Tu.GDP + 31 ala1_tRNA + 16 ala2_tRNA + 22 arg1_tRNA + 17 asn1_tRNA + 19 asp1_tRNA + 4 cysT_tRNA + fmet_tRNA + 15 gln1_tRNA + 8 gln2_tRNA + 31 glu1_tRNA + 43 gly1_tRNA + 2 glyT_tRNA + 4 glyU_tRNA + 890 H+ + 10 hisR_tRNA + 15 ile1_tRNA + ile2_tRNA + 18 leu1_tRNA + leu2_tRNA + 12 leuU_tRNA + 3 leuW_tRNA + leuZ_tRNA + 22 lys1_tRNA + 17 met1_tRNA + 2230 mg2 + 22 phe1_tRNA + 890 Phosphate + 12 pro1_tRNA + 2 pro2_tRNA + proM_tRNA + rib_70_elo2_b1761_1_cplx + 5 ser1_tRNA + 4 ser2_tRNA + ser3_tRNA + 5 serT_tRNA + 7 serV_tRNA + 11 thr1_tRNA + 6 thr2_tRNA + thr3_tRNA + 4 thrU_tRNA + 5 trpT_tRNA + 10 tyr1_tRNA + 13 val1_tRNA + 8 val2_tRNA + 16 val3_tRNA | several | - | - | -
tl_elo_b1761_26_rib1 | 11596 EF-G.GTP + 806 EF-Tu.GTP.ala1-tRNA + 416 EF-Tu.GTP.ala2-tRNA + 572 EF-Tu.GTP.arg1-tRNA + 442 EF-Tu.GTP.asn1-tRNA + 494 EF-Tu.GTP.asp1-tRNA + 104 EF-Tu.GTP.cysT-tRNA + 390 EF-Tu.GTP.gln1-tRNA + 208 EF-Tu.GTP.gln2-tRNA + 806 EF-Tu.GTP.glu1-tRNA + 1118 EF-Tu.GTP.gly1-tRNA + 52 EF-Tu.GTP.glyT-tRNA + 104 EF-Tu.GTP.glyU-tRNA + 260 EF-Tu.GTP.hisR-tRNA + 416 EF-Tu.GTP.ile1-tRNA + 26 EF-Tu.GTP.ile2-tRNA + 468 EF-Tu.GTP.leu1-tRNA + 26 EF-Tu.GTP.leu2-tRNA + 312 EF-Tu.GTP.leuU-tRNA + 78 EF-Tu.GTP.leuW-tRNA + 26 EF-Tu.GTP.leuZ-tRNA + 572 EF-Tu.GTP.lys1-tRNA + 442 EF-Tu.GTP.met1-tRNA + 572 EF-Tu.GTP.phe1-tRNA + 312 EF-Tu.GTP.pro1-tRNA + 52 EF-Tu.GTP.pro2-tRNA + 26 EF-Tu.GTP.proM-tRNA + 130 EF-Tu.GTP.ser1-tRNA + 104 EF-Tu.GTP.ser2-tRNA + 26 EF-Tu.GTP.ser3-tRNA + 130 EF-Tu.GTP.serT-tRNA + 182 EF-Tu.GTP.serV-tRNA + 286 EF-Tu.GTP.thr1-tRNA + 156 EF-Tu.GTP.thr2-tRNA + 26 EF-Tu.GTP.thr3-tRNA + 104 EF-Tu.GTP.thrU-tRNA + 130 EF-Tu.GTP.trpT-tRNA + 260 EF-Tu.GTP.tyr1-tRNA + 338 EF-Tu.GTP.val1-tRNA + 208 EF-Tu.GTP.val2-tRNA + 416 EF-Tu.GTP.val3-tRNA + 57980 mg2 + rib_ini_b1761_26 → rib_70_elo1_b1761_26_cplx | several | - | - | -
tl_elo_b1761_26_rib2 | 11570 H2O + rib_70_elo1_b1761_26_cplx → 11570 EF-G.GDP + 11570 EF-Tu.GDP + 806 ala1_tRNA + 416 ala2_tRNA + 572 arg1_tRNA + 442 asn1_tRNA + 494 asp1_tRNA + 104 cysT_tRNA + 26 fmet_tRNA + 390 gln1_tRNA + 208 gln2_tRNA + 806 glu1_tRNA + 1118 gly1_tRNA + 52 glyT_tRNA + 104 glyU_tRNA + 23140 H+ + 260 hisR_tRNA + 390 ile1_tRNA + 26 ile2_tRNA + 468 leu1_tRNA + 26 leu2_tRNA + 312 leuU_tRNA + 78 leuW_tRNA + 26 leuZ_tRNA + 572 lys1_tRNA + 442 met1_tRNA + 57980 mg2 + 572 phe1_tRNA + 23140 Phosphate + 312 pro1_tRNA + 52 pro2_tRNA + 26 proM_tRNA + rib_70_elo2_b1761_26_cplx + 130 ser1_tRNA + 104 ser2_tRNA + 26 ser3_tRNA + 130 serT_tRNA + 182 serV_tRNA + 286 thr1_tRNA + 156 thr2_tRNA + 26 thr3_tRNA + 104 thrU_tRNA + 130 trpT_tRNA + 260 tyr1_tRNA + 338 val1_tRNA + 208 val2_tRNA + 416 val3_tRNA | several | - | - | -
tl_elo_b1767_19_rib1 | 6403 EF-G.GTP + 285 EF-Tu.GTP.ala1-tRNA + 266 EF-Tu.GTP.ala2-tRNA + 285 EF-Tu.GTP.arg1-tRNA + 323 EF-Tu.GTP.asn1-tRNA + 342 EF-Tu.GTP.asp1-tRNA + 19 EF-Tu.GTP.cysT-tRNA + 95 EF-Tu.GTP.gln1-tRNA + 209 EF-Tu.GTP.gln2-tRNA + 342 EF-Tu.GTP.glu1-tRNA + 418 EF-Tu.GTP.gly1-tRNA + 19 EF-Tu.GTP.glyT-tRNA + 95 EF-Tu.GTP.glyU-tRNA + 228 EF-Tu.GTP.hisR-tRNA + 399 EF-Tu.GTP.ile1-tRNA + 19 EF-Tu.GTP.ile2-tRNA + 342 EF-Tu.GTP.leu1-tRNA + 76 EF-Tu.GTP.leu2-tRNA + 114 EF-Tu.GTP.leuU-tRNA + 38 EF-Tu.GTP.leuW-tRNA + 76 EF-Tu.GTP.leuZ-tRNA + 190 EF-Tu.GTP.lys1-tRNA + 209 EF-Tu.GTP.met1-tRNA + 190 EF-Tu.GTP.phe1-tRNA + 228 EF-Tu.GTP.pro1-tRNA + 19 EF-Tu.GTP.pro2-tRNA + 19 EF-Tu.GTP.proL-tRNA + 152 EF-Tu.GTP.proM-tRNA + 57 EF-Tu.GTP.ser1-tRNA + 95 EF-Tu.GTP.ser2-tRNA + 19 EF-Tu.GTP.ser3-tRNA + 76 EF-Tu.GTP.serT-tRNA + 57 EF-Tu.GTP.serV-tRNA + 171 EF-Tu.GTP.thr1-tRNA + 57 EF-Tu.GTP.thr2-tRNA + 171 EF-Tu.GTP.thr3-tRNA + 38 EF-Tu.GTP.thrU-tRNA + 19 EF-Tu.GTP.trpT-tRNA + 266 EF-Tu.GTP.tyr1-tRNA + 247 EF-Tu.GTP.val1-tRNA + 76 EF-Tu.GTP.val2-tRNA + 57 EF-Tu.GTP.val3-tRNA + 32015 mg2 + rib_ini_b1767_19 → rib_70_elo1_b1767_19_cplx | several | - | - | -
tl_elo_b1767_19_rib2 | 6384 H2O + rib_70_elo1_b1767_19_cplx → 6384 EF-G.GDP + 6384 EF-Tu.GDP + 285 ala1_tRNA + 266 ala2_tRNA + 285 arg1_tRNA + 323 asn1_tRNA + 323 asp1_tRNA + 19 cysT_tRNA + 19 fmet_tRNA + 95 gln1_tRNA + 209 gln2_tRNA + 342 glu1_tRNA + 418 gly1_tRNA + 19 glyT_tRNA + 95 glyU_tRNA + 12768 H+ + 228 hisR_tRNA + 399 ile1_tRNA + 19 ile2_tRNA + 342 leu1_tRNA + 76 leu2_tRNA + 114 leuU_tRNA + 38 leuW_tRNA + 76 leuZ_tRNA + 190 lys1_tRNA + 209 met1_tRNA + 32015 mg2 + 190 phe1_tRNA + 12768 Phosphate + 228 pro1_tRNA + 19 pro2_tRNA + 19 proL_tRNA + 152 proM_tRNA + rib_70_elo2_b1767_19_cplx + 57 ser1_tRNA + 95 ser2_tRNA + 19 ser3_tRNA + 76 serT_tRNA + 57 serV_tRNA + 171 thr1_tRNA + 57 thr2_tRNA + 171 thr3_tRNA + 38 thrU_tRNA + 19 trpT_tRNA + 266 tyr1_tRNA + 247 val1_tRNA + 76 val2_tRNA + 57 val3_tRNA | several | - | - | -
tl_elo_b1767_1_rib1 | 337 EF-G.GTP + 15 EF-Tu.GTP.ala1-tRNA + 14 EF-Tu.GTP.ala2-tRNA + 15 EF-Tu.GTP.arg1-tRNA + 17 EF-Tu.GTP.asn1-tRNA + 18 EF-Tu.GTP.asp1-tRNA + EF-Tu.GTP.cysT-tRNA + 5 EF-Tu.GTP.gln1-tRNA + 11 EF-Tu.GTP.gln2-tRNA + 18 EF-Tu.GTP.glu1-tRNA + 22 EF-Tu.GTP.gly1-tRNA + EF-Tu.GTP.glyT-tRNA + 5 EF-Tu.GTP.glyU-tRNA + 12 EF-Tu.GTP.hisR-tRNA + 21 EF-Tu.GTP.ile1-tRNA + EF-Tu.GTP.ile2-tRNA + 18 EF-Tu.GTP.leu1-tRNA + 4 EF-Tu.GTP.leu2-tRNA + 6 EF-Tu.GTP.leuU-tRNA + 2 EF-Tu.GTP.leuW-tRNA + 4 EF-Tu.GTP.leuZ-tRNA + 10 EF-Tu.GTP.lys1-tRNA + 11 EF-Tu.GTP.met1-tRNA + 10 EF-Tu.GTP.phe1-tRNA + 12 EF-Tu.GTP.pro1-tRNA + EF-Tu.GTP.pro2-tRNA + EF-Tu.GTP.proL-tRNA + 8 EF-Tu.GTP.proM-tRNA + 3 EF-Tu.GTP.ser1-tRNA + 5 EF-Tu.GTP.ser2-tRNA + EF-Tu.GTP.ser3-tRNA + 4 EF-Tu.GTP.serT-tRNA + 3 EF-Tu.GTP.serV-tRNA + 9 EF-Tu.GTP.thr1-tRNA + 3 EF-Tu.GTP.thr2-tRNA + 9 EF-Tu.GTP.thr3-tRNA + 2 EF-Tu.GTP.thrU-tRNA + EF-Tu.GTP.trpT-tRNA + 14 EF-Tu.GTP.tyr1-tRNA + 13 EF-Tu.GTP.val1-tRNA + 4 EF-Tu.GTP.val2-tRNA + 3 EF-Tu.GTP.val3-tRNA + 1685 mg2 + rib_ini_b1767_1 → rib_70_elo1_b1767_1_cplx | several | - | - | -
tl_elo_b1767_1_rib2 | 336 H2O + rib_70_elo1_b1767_1_cplx → 336 EF-G.GDP + 336 EF-Tu.GDP + 15 ala1_tRNA + 14 ala2_tRNA + 15 arg1_tRNA + 17 asn1_tRNA + 17 asp1_tRNA + cysT_tRNA + fmet_tRNA + 5 gln1_tRNA + 11 gln2_tRNA + 18 glu1_tRNA + 22 gly1_tRNA + glyT_tRNA + 5 glyU_tRNA + 672 H+ + 12 hisR_tRNA + 21 ile1_tRNA + ile2_tRNA + 18 leu1_tRNA + 4 leu2_tRNA + 6 leuU_tRNA + 2 leuW_tRNA + 4 leuZ_tRNA + 10 lys1_tRNA + 11 met1_tRNA + 1685 mg2 + 10 phe1_tRNA + 672 Phosphate + 12 pro1_tRNA + pro2_tRNA + proL_tRNA + 8 proM_tRNA + rib_70_elo2_b1767_1_cplx + 3 ser1_tRNA + 5 ser2_tRNA + ser3_tRNA + 4 serT_tRNA + 3 serV_tRNA + 9 thr1_tRNA + 3 thr2_tRNA + 9 thr3_tRNA + 2 thrU_tRNA + trpT_tRNA + 14 tyr1_tRNA + 13 val1_tRNA + 4 val2_tRNA + 3 val3_tRNA | several | - | - | -
tl_elo_b1767_9_rib1 | 3033 EF-G.GTP + 135 EF-Tu.GTP.ala1-tRNA + 126 EF-Tu.GTP.ala2-tRNA + 135 EF-Tu.GTP.arg1-tRNA + 153 EF-Tu.GTP.asn1-tRNA + 162 EF-Tu.GTP.asp1-tRNA + 9 EF-Tu.GTP.cysT-tRNA + 45 EF-Tu.GTP.gln1-tRNA + 99 EF-Tu.GTP.gln2-tRNA + 162 EF-Tu.GTP.glu1-tRNA + 198 EF-Tu.GTP.gly1-tRNA + 9 EF-Tu.GTP.glyT-tRNA + 45 EF-Tu.GTP.glyU-tRNA + 108 EF-Tu.GTP.hisR-tRNA + 189 EF-Tu.GTP.ile1-tRNA + 9 EF-Tu.GTP.ile2-tRNA + 162 EF-Tu.GTP.leu1-tRNA + 36 EF-Tu.GTP.leu2-tRNA + 54 EF-Tu.GTP.leuU-tRNA + 18 EF-Tu.GTP.leuW-tRNA + 36 EF-Tu.GTP.leuZ-tRNA + 90 EF-Tu.GTP.lys1-tRNA + 99 EF-Tu.GTP.met1-tRNA + 90 EF-Tu.GTP.phe1-tRNA + 108 EF-Tu.GTP.pro1-tRNA + 9 EF-Tu.GTP.pro2-tRNA + 9 EF-Tu.GTP.proL-tRNA + 72 EF-Tu.GTP.proM-tRNA + 27 EF-Tu.GTP.ser1-tRNA + 45 EF-Tu.GTP.ser2-tRNA + 9 EF-Tu.GTP.ser3-tRNA + 36 EF-Tu.GTP.serT-tRNA + 27 EF-Tu.GTP.serV-tRNA + 81 EF-Tu.GTP.thr1-tRNA + 27 EF-Tu.GTP.thr2-tRNA + 81 EF-Tu.GTP.thr3-tRNA + 18 EF-Tu.GTP.thrU-tRNA + 9 EF-Tu.GTP.trpT-tRNA + 126 EF-Tu.GTP.tyr1-tRNA + 117 EF-Tu.GTP.val1-tRNA + 36 EF-Tu.GTP.val2-tRNA + 27 EF-Tu.GTP.val3-tRNA + 15165 mg2 + rib_ini_b1767_9 → rib_70_elo1_b1767_9_cplx | several | - | - | -
tl_elo_b1767_9_rib2 | 3024 H2O + rib_70_elo1_b1767_9_cplx → 3024 EF-G.GDP + 3024 EF-Tu.GDP + 135 ala1_tRNA + 126 ala2_tRNA + 135 arg1_tRNA + 153 asn1_tRNA + 153 asp1_tRNA + 9 cysT_tRNA + 9 fmet_tRNA + 45 gln1_tRNA + 99 gln2_tRNA + 162 glu1_tRNA + 198 gly1_tRNA + 9 glyT_tRNA + 45 glyU_tRNA + 6048 H+ + 108 hisR_tRNA + 189 ile1_tRNA + 9 ile2_tRNA + 162 leu1_tRNA + 36 leu2_tRNA + 54 leuU_tRNA + 18 leuW_tRNA + 36 leuZ_tRNA + 90 lys1_tRNA + 99 met1_tRNA + 15165 mg2 + 90 phe1_tRNA + 6048 Phosphate + 108 pro1_tRNA + 9 pro2_tRNA + 9 proL_tRNA + 72 proM_tRNA + rib_70_elo2_b1767_9_cplx + 27 ser1_tRNA + 45 ser2_tRNA + 9 ser3_tRNA + 36 serT_tRNA + 27 serV_tRNA + 81 thr1_tRNA + 27 thr2_tRNA + 81 thr3_tRNA + 18 thrU_tRNA + 9 trpT_tRNA + 126 tyr1_tRNA + 117 val1_tRNA + 36 val2_tRNA + 27 val3_tRNA | several | - | - | -
tl_elo_b1768_12_rib1 | 2544 EF-G.GTP + 204 EF-Tu.GTP.ala1-tRNA + 60 EF-Tu.GTP.ala2-tRNA + 72 EF-Tu.GTP.arg1-tRNA + 12 EF-Tu.GTP.argX-tRNA + 96 EF-Tu.GTP.asn1-tRNA + 228 EF-Tu.GTP.asp1-tRNA + 60 EF-Tu.GTP.cysT-tRNA + 108 EF-Tu.GTP.gln1-tRNA + 60 EF-Tu.GTP.gln2-tRNA + 120 EF-Tu.GTP.glu1-tRNA + 180 EF-Tu.GTP.gly1-tRNA + 24 EF-Tu.GTP.glyU-tRNA + 108 EF-Tu.GTP.hisR-tRNA + 84 EF-Tu.GTP.ile1-tRNA + 84 EF-Tu.GTP.leu1-tRNA + 24 EF-Tu.GTP.leu2-tRNA + 36 EF-Tu.GTP.leuU-tRNA + 12 EF-Tu.GTP.leuW-tRNA + 96 EF-Tu.GTP.leuZ-tRNA + 60 EF-Tu.GTP.lys1-tRNA + 36 EF-Tu.GTP.met1-tRNA + 96 EF-Tu.GTP.phe1-tRNA + 36 EF-Tu.GTP.pro1-tRNA + 36 EF-Tu.GTP.pro2-tRNA + 24 EF-Tu.GTP.proL-tRNA + 36 EF-Tu.GTP.proM-tRNA + 12 EF-Tu.GTP.ser2-tRNA + 12 EF-Tu.GTP.ser3-tRNA + 12 EF-Tu.GTP.serT-tRNA + 96 EF-Tu.GTP.serV-tRNA + 48 EF-Tu.GTP.thr1-tRNA + 12 EF-Tu.GTP.thr2-tRNA + 48 EF-Tu.GTP.thr3-tRNA + 12 EF-Tu.GTP.thrU-tRNA + 60 EF-Tu.GTP.trpT-tRNA + 60 EF-Tu.GTP.tyr1-tRNA + 120 EF-Tu.GTP.val1-tRNA + 24 EF-Tu.GTP.val2-tRNA + 36 EF-Tu.GTP.val3-tRNA + 12720 mg2 + rib_ini_b1768_12 → rib_70_elo1_b1768_12_cplx | several | - | - | -
tl_elo_b1768_12_rib2 | 2532 H2O + rib_70_elo1_b1768_12_cplx → 2532 EF-G.GDP + 2532 EF-Tu.GDP + 204 ala1_tRNA + 60 ala2_tRNA + 72 arg1_tRNA + 12 argX_tRNA + 96 asn1_tRNA + 228 asp1_tRNA + 60 cysT_tRNA + 12 fmet_tRNA + 108 gln1_tRNA + 60 gln2_tRNA + 120 glu1_tRNA + 180 gly1_tRNA + 12 glyU_tRNA + 5064 H+ + 108 hisR_tRNA + 84 ile1_tRNA + 84 leu1_tRNA + 24 leu2_tRNA + 36 leuU_tRNA + 12 leuW_tRNA + 96 leuZ_tRNA + 60 lys1_tRNA + 36 met1_tRNA + 12720 mg2 + 96 phe1_tRNA + 5064 Phosphate + 36 pro1_tRNA + 36 pro2_tRNA + 24 proL_tRNA + 36 proM_tRNA + rib_70_elo2_b1768_12_cplx + 12 ser2_tRNA + 12 ser3_tRNA + 12 serT_tRNA + 96 serV_tRNA + 48 thr1_tRNA + 12 thr2_tRNA + 48 thr3_tRNA + 12 thrU_tRNA + 60 trpT_tRNA + 60 tyr1_tRNA + 120 val1_tRNA + 24 val2_tRNA + 36 val3_tRNA | several | - | - | -
tl_elo_b1768_1_rib1 | 212 EF-G.GTP + 17 EF-Tu.GTP.ala1-tRNA + 5 EF-Tu.GTP.ala2-tRNA + 6 EF-Tu.GTP.arg1-tRNA + EF-Tu.GTP.argX-tRNA + 8 EF-Tu.GTP.asn1-tRNA + 19 EF-Tu.GTP.asp1-tRNA + 5 EF-Tu.GTP.cysT-tRNA + 9 EF-Tu.GTP.gln1-tRNA + 5 EF-Tu.GTP.gln2-tRNA + 10 EF-Tu.GTP.glu1-tRNA + 15 EF-Tu.GTP.gly1-tRNA + 2 EF-Tu.GTP.glyU-tRNA + 9 EF-Tu.GTP.hisR-tRNA + 7 EF-Tu.GTP.ile1-tRNA + 7 EF-Tu.GTP.leu1-tRNA + 2 EF-Tu.GTP.leu2-tRNA + 3 EF-Tu.GTP.leuU-tRNA + EF-Tu.GTP.leuW-tRNA + 8 EF-Tu.GTP.leuZ-tRNA + 5 EF-Tu.GTP.lys1-tRNA + 3 EF-Tu.GTP.met1-tRNA + 8 EF-Tu.GTP.phe1-tRNA + 3 EF-Tu.GTP.pro1-tRNA + 3 EF-Tu.GTP.pro2-tRNA + 2 EF-Tu.GTP.proL-tRNA + 3 EF-Tu.GTP.proM-tRNA + EF-Tu.GTP.ser2-tRNA + EF-Tu.GTP.ser3-tRNA + EF-Tu.GTP.serT-tRNA + 8 EF-Tu.GTP.serV-tRNA + 4 EF-Tu.GTP.thr1-tRNA + EF-Tu.GTP.thr2-tRNA + 4 EF-Tu.GTP.thr3-tRNA + EF-Tu.GTP.thrU-tRNA + 5 EF-Tu.GTP.trpT-tRNA + 5 EF-Tu.GTP.tyr1-tRNA + 10 EF-Tu.GTP.val1-tRNA + 2 EF-Tu.GTP.val2-tRNA + 3 EF-Tu.GTP.val3-tRNA + 1060 mg2 + rib_ini_b1768_1 → rib_70_elo1_b1768_1_cplx | several | - | - | -
tl_elo_b1768_1_rib2 | 211 H2O + rib_70_elo1_b1768_1_cplx → 211 EF-G.GDP + 211 EF-Tu.GDP + 17 ala1_tRNA + 5 ala2_tRNA + 6 arg1_tRNA + argX_tRNA + 8 asn1_tRNA + 19 asp1_tRNA + 5 cysT_tRNA + fmet_tRNA + 9 gln1_tRNA + 5 gln2_tRNA + 10 glu1_tRNA + 15 gly1_tRNA + glyU_tRNA + 422 H+ + 9 hisR_tRNA + 7 ile1_tRNA + 7 leu1_tRNA + 2 leu2_tRNA + 3 leuU_tRNA + leuW_tRNA + 8 leuZ_tRNA + 5 lys1_tRNA + 3 met1_tRNA + 1060 mg2 + 8 phe1_tRNA + 422 Phosphate + 3 pro1_tRNA + 3 pro2_tRNA + 2 proL_tRNA + 3 proM_tRNA + rib_70_elo2_b1768_1_cplx + ser2_tRNA + ser3_tRNA + serT_tRNA + 8 serV_tRNA + 4 thr1_tRNA + thr2_tRNA + 4 thr3_tRNA + thrU_tRNA + 5 trpT_tRNA + 5 tyr1_tRNA + 10 val1_tRNA + 2 val2_tRNA + 3 val3_tRNA | several | - | - | -